Polyprenyl Metabolism in an organism or community that the file does not name
Subsystem of SRR9222331.asm1 (Gibbons-Lab/2021_microbiome_course_data), a genome-scale metabolic model of an organism or community that the file does not name. It holds 6 reactions and 3 genes.
The model file names no subsystems; reactions are grouped by the subsystem or pathway that their identifiers have in BiGG, VMH, KEGG or MetaCyc, so a group may be only a fragment of its pathway.

1. HMEDS
   2-C-methyl-D-erythritol 2,4-cyclodiphosphate + 2 Reduced ferredoxin => 2 Oxidized ferredoxin + H2O + Hmbpp c  (cytosol)
   Genes: k79_111_59

2. HMEDR
   2 H+ + Hmbpp c + NADH => H2O + Isopentenyl diphosphate + NAD+  (cytosol)

3. Decaprenyl synthase (DPPS), EC 2.5.1.91
   Farnesyl diphosphate + 7 Isopentenyl diphosphate => All trans Decaprenyl diphosphate + 7 Diphosphate  (cytosol)
   Genes: k79_131_19 or k79_74_76

4. Undecaprenyl-diphosphate synthase (UDPDPS)
   All trans Decaprenyl diphosphate + Isopentenyl diphosphate + H+ => Diphosphate + Undecaprenyl diphosphate  (cytosol)
   Genes: k79_131_19

5. IPDPUDCT
   Geranylgeranyl diphosphate + 7 Isopentenyl diphosphate + H+ => 7 Diphosphate + Undecaprenyl diphosphate  (cytosol)
   Genes: k79_131_19

6. 2C-methyl-D-erythritol 2,4 cyclodiphosphate dehydratase (MECDPDH)
   2-C-methyl-D-erythritol 2,4-cyclodiphosphate + H+ => 1-hydroxy-2-methyl-2-(E)-butenyl 4-diphosphate + H2O  (cytosol)
   Genes: k79_111_59

Genes: k79_131_19, k79_74_76, k79_111_59